siroheme biosynthesis in an organism or community that the file does not name
Subsystem of GCA_014131695.1 (dienerlab/2026_strain_course), a genome-scale metabolic model of an organism or community that the file does not name. It holds 3 reactions and 1 gene.

reaction | equation | compartment | EC | gene rule | PMID
S-Adenosyl-L-methionine:uroporphyrin-III C-methyltransferase | 2 S-Adenosyl-L-methionine + UroporphyrinogenIII ⇌ H+ + 2 S-Adenosyl-homocysteine + Precorrin 2 | cytosol | 2.1.1.107 | CP036346_1_174 | -
S-adenosyl-L-methionine:uroporphyrinogen-III C-methyltransferase | S-Adenosyl-L-methionine + UroporphyrinogenIII ⇌ H+ + S-Adenosyl-homocysteine + Precorrin 1 | cytosol | 2.1.1.107 | CP036346_1_174 | -
S-adenosyl-L-methionine:precorrin-1 C-methyltransferase | S-Adenosyl-L-methionine + Precorrin 1 ⇌ S-Adenosyl-homocysteine + Precorrin 2 | cytosol | 2.1.1.107 | CP036346_1_174 | -